RA9 (SystemsBioinformatics/pub-data): D-galactarate degradation I
Organism: Pseudomonas putida KT2440
3 reactions and 5 genes.

reaction | equation | compartment | EC | gene rule | PMID
galactarate dehydratase;D-galactarate dehydratase | galactarate => 5-dehydro-4-deoxy-D-glucarate + H2O | system | 4.2.1.42 | PP_2834 or PP_3601 | -
tartronate semialdehyde reductase | NADH-P-OR-NOP + H+ + tartronate semialdehyde => D-glycerate + NAD(P)+ | system | 1.1.1.60 | PP_1143 | -
glycerate 2-kinase | ATP + D-glycerate => 2-phospho-D-glycerate + ADP + H+ | system | 2.7.1.165 | PP_3178 or PP_4300 | -